One subsystem of AGORA2 Lactobacillus paracasei BD II, a genome-scale metabolic model of Lactobacillus paracasei BD II, version 2.01: 32 reactions and 27 genes.
Reactions are grouped by the subsystem they have in other AGORA2 strains.

- 5-Aminoimidazole + CO2 <=> 4-Amino-5-imidazolecarboxylic acid + H+ in the cytoplasm. 5-Amino-4-imidazole carboxylate synthase, encoded by WP_012492116.1.
- Aldophosphamide + H+ + NADH <=> Alcophosphamide + NAD+ in the cytoplasm. alcophosphamide:NAD+ oxidoreductase, encoded by LCBD_RS11665 or WP_012492231.1 or LCBD_RS04090 or WP_012492110.1 or WP_012492121.1.
- N(alpha)-Benzyloxycarbonyl-L-leucine + H2O + H+ <=> Hydroxymethylbenzene|Phenylcarbinol|Phenylmethanol|Benzenemethanol|alpha-Hydroxytoluene|Benzyl alcohol + CO2 + L-leucine in the cytoplasm. N(alpha)-Benzyloxycarbonyl-L-leucine urethanehydrolase, encoded by LCBD_RS08590.
- H2O + NAD+ + o-Formylbenzoic acid <=> 2 H+ + NADH + Phthalate in the cytoplasm. 2-carboxybenzaldehyde dehydrogenase, encoded by WP_012490804.1 or LCBD_RS00510.
- 2-Hydroxymuconate semialdehyde + CO2 <=> 3-Carboxy-2-hydroxymuconate semialdehyde + H+ in the cytoplasm. 3-Carboxy-2-hydroxymuconate semialdehyde decarboxylase, encoded by WP_012492116.1.
- Bis(4-chlorophenyl)methane + CO2 <=> Bis(4-chlorophenyl)acetate + H+ in the cytoplasm. Bis(4-chlorophenyl)methane carboxylase, encoded by WP_012492116.1.
- cis-3-Chloro-2-propene-1-ol + NAD+ <=> cis-3-Chloroallyl aldehyde + H+ + NADH in the cytoplasm. cis-3-Chloro-2-propene-1-ol:NAD+ oxidoreductase, encoded by LCBD_RS04090 or WP_012492110.1 or WP_012492121.1 or LCBD_RS11665 or WP_012492231.1.
- Cyclopropylmelamine + H2O + H+ <=> N-Cyclopropylammeline + Ammonium in the cytoplasm. Cyromazine hydrolase, encoded by LCBD_RS08275.
- N-Cyclopropylammeline + H2O + H+ <=> N-Cyclopropylammelide + Ammonium in the cytoplasm. N-Cyclopropylammeline Hydrolase, encoded by LCBD_RS08275.
- N-Cyclopropylammelide + H2O + H+ <=> Cyanuric acid + Cyclopropylamine in the cytoplasm. N-Cyclopropylammelide Hydrolase, encoded by LCBD_RS08275.
- Dichloromethane + H2O <=> 2 Hydrochloric Acid + formaldehyde in the cytoplasm. Dichloromethane chloride-lyase (chloride-hydrolysing), encoded by WP_003601679.1 or LCBD_RS04955.
- formaldehyde + Mycothiol + NAD+ <=> H+ + NADH + S-Formylmycothiol in the cytoplasm. formaldehyde:NAD+ oxidoreductase (mycothiol-formylating), encoded by WP_012490804.1 or LCBD_RS00510.
- 5-Deoxy-5-fluorocytidine + H2O + H+ <=> 5-Deoxy-5-fluorouridine + Ammonium in the cytoplasm. 5-deoxy-5-fluorocytidine aminohydrolase, encoded by LCBD_RS09010.
- N-Formimino-L-aspartate <=> H2O + Imidazolone acetate in the cytoplasm. N-Formimino-L-aspartate hydroxylase, encoded by LCBD_RS11975.
- 5-Fluorouracil + H+ + 5-Phospho-alpha-D-ribose 1-diphosphate <=> 5-Fluorouridine monophosphate + Diphosphate in the cytoplasm. 5-fluorouridine monophosphate:diphosphate phospho-alpha-D-ribosyl-transferase, encoded by WP_014566564.1 or WP_003583965.1 or LCBD_RS09570.
- ATP + Guanidinoethyl methyl phosphate <=> ADP + H+ + N-Phosphoguanidinoethyl methyl phosphate in the cytoplasm. ATP:guanidinoethyyl-methyl-phosphate phosphotransferase, encoded by LCBD_RS13540.
- H2O + 2-(2-Hydroxyphenyl)benzenesulfinate <=> 2-Hydroxybiphenyl + H+ + Sulfite in the cytoplasm. 2-hydroxybiphenyl-2-sulfinate sulfohydrolase, encoded by LCBD_RS05570 or LCBD_RS13860.
- epsilon-Caprolactam + H2O <=> 6-Aminohexanoate in the cytoplasm. 2-Hydroxy-cyclohexan-1-one amidohydrolase, encoded by LCBD_RS11975.
- H+ + 2-Hydroxy-1,3-benzenedicarboxylic acid <=> CO2 + Salicylic acid, o-Hydroxybenzoic acid in the cytoplasm. 2-Hydroxyisophthalate Decarboxylase, encoded by WP_012492116.1.
- Chloral Hydrate + H+ + NADH => Trichloroethanol + H2O + NAD+ in the cytoplasm. Trichloroethanol:NAD+ Oxidoreductase (EC 1.1.1.1), encoded by WP_012492121.1 or LCBD_RS04090 or WP_012492110.1 or WP_012492231.1 or LCBD_RS11665. KEGG R07105.
- 2-Hydroxy-4-hydroxymethyl-benzaldehyde + H2O + NAD+ <=> 4-Hydroxymethylsalicylate + 2 H+ + NADH in the cytoplasm. 4-Hydroxymethylsalicylaldehyde: NAD+ Oxidoreductase, encoded by LCBD_RS00510 or WP_012490804.1.
- 1-Hydroxy-2-naphthaldehyde + H2O + NAD+ <=> 1-Hydroxy-2-naphthoate + 2 H+ + NADH in the cytoplasm. 1-Hydroxy-2-naphthaldehyde: NAD+ Oxidoreductase, encoded by WP_012490804.1 or LCBD_RS00510.
- 4-Hydroxy-5-phenyltetrahydro-1,3-oxazin-2-one + NAD+ <=> 5-Phenyl-1,3-oxazinane-2,4-dione + H+ + NADH in the cytoplasm. 4-hydroxy-5-phenyltetrahydro-1,3-oxazin-2-one:NAD+ oxidoreductase, encoded by WP_012492231.1 or LCBD_RS11665 or WP_012492121.1 or WP_012492110.1 or LCBD_RS04090.
- ATP + Deoxy-5-methylcytidylate <=> 5-Methyldeoxycytidine diphosphate + ADP in the cytoplasm. ATP:5-methyldeoxycytidine-5-phosphate phosphotransferase, encoded by WP_003565806.1.
- H2O + 2-Hydroxy-3-methylbenzaldehyde + NAD+ <=> 3-Methylsalicylate + 2 H+ + NADH in the cytoplasm. 3-Methylsalicylaldehyde: NAD+ Oxidoreductase, encoded by LCBD_RS00510 or WP_012490804.1.
- 1-Naphthaldehyde + H2O + NAD+ <=> alpha-Naphthoic acid + 2 H+ + NADH in the cytoplasm. 1-Naphthaldehyde: NAD+ Oxidoreductase, encoded by LCBD_RS00510 or WP_012490804.1.
- 2-Naphthaldehyde + H2O + NAD+ <=> beta-Naphthoic acid + 2 H+ + NADH in the cytoplasm. 2-Naphthaldehyde: NAD+ Oxidoreductase, encoded by WP_012490804.1 or LCBD_RS00510.
- 2-Phenyl-1,3-propanediol monocarbamate + NAD+ <=> 3-Carbamoyl-2-phenylpropionaldehyde + H+ + NADH in the cytoplasm. 2-phenyl-1,3-propanediol monocarbamate:NAD+ oxidoreductase, encoded by WP_012492121.1 or WP_012492110.1 or LCBD_RS04090 or WP_012492231.1 or LCBD_RS11665.
- ATP + Streptomycin <=> ADP + Streptomycin 6-phosphate in the cytoplasm. ATP:streptomycin 6-phosphotransferase, encoded by LCBD_RS06935.
- NAD+ + trans-3-Chloro-2-propene-1-ol <=> H+ + NADH + trans-3-Chloroallyl aldehyde in the cytoplasm. trans-3-Chloro-2-propene-1-ol:NAD+ oxidoreductase, encoded by LCBD_RS11665 or WP_012492231.1 or WP_012492110.1 or LCBD_RS04090 or WP_012492121.1.
- 6-Thioinosine 5-monophosphate + H2O + NAD+ <=> 6-Thioxanthine 5-monophosphate + H+ + NADH in the cytoplasm. 6-thioinosine 5-monophosphate:NAD+ oxidoreductase, encoded by WP_003562953.1.
- ATP + Viomycin <=> ADP + H+ + O-Phosphoviomycin in the cytoplasm. ATP:viomycin O-phosphotransferase, encoded by WP_003565665.1 or WP_003564476.1 or WP_003575738.1 or LCBD_RS08415.

Genes: WP_012492116.1, LCBD_RS11665, WP_012492231.1, LCBD_RS04090, WP_012492110.1, WP_012492121.1, LCBD_RS08590, WP_012490804.1, LCBD_RS00510, LCBD_RS08275, WP_003601679.1, LCBD_RS04955, LCBD_RS09010, LCBD_RS11975, WP_014566564.1, WP_003583965.1, LCBD_RS09570, LCBD_RS13540, LCBD_RS05570, LCBD_RS13860, WP_003565806.1, LCBD_RS06935, WP_003562953.1, WP_003565665.1, WP_003564476.1, WP_003575738.1, LCBD_RS08415

Subsystem: Xenobiotics metabolism